META-1 (Salb-GEM): adenine and adenosine salvage III
Organism: Streptomyces albus J1074
3 reactions and 5 genes.

1. adenosine deaminase, EC 3.5.4.4
   adenosine + H+ + H2O → ammonium + inosine  (system)
   Genes: AGI87575.1 or AGI90326.1 or AGI90719.1

2. inosine phosphorylase, EC 2.4.2.1
   inosine + phosphate ⇌ hypoxanthine + alpha-D-ribose-1-phosphate  (system)
   Genes: AGI90347.1
   Evidence: PMID 11337031

3. hypoxanthine phosphoribosyltransferase, EC 2.4.2.8
   hypoxanthine + 5-phospho-alpha-D-ribose 1-diphosphate → IMP + diphosphate  (system)
   Genes: AGI89771.1